One subsystem of AGORA2 Sarcina nov ERR2221248, a genome-scale metabolic model of Sarcina nov ERR2221248, version 2.01: 3 reactions and 1 gene.

1. Aminobutyraldehyde Dehydrogenase, EC 1.2.1.-, 1.2.1.19, 1.2.1.3
   4-Aminobutanal + H2O + NAD+ -> 4-Aminobutanoate + 2 H+ + NADH  (cytosol)
   Genes: ERR2221248.contigs.RAST.CDS.883

2. 4-Aminobutyraldehyde:nad[c]+ oxidoreductase, EC 1.2.1.3
   4-Aminobutanal + H2O + NADP+ <-> 4-Aminobutanoate + 2 H+ + NADPH  (cytosol)
   Genes: ERR2221248.contigs.RAST.CDS.883

3. Beta-Aminopropion Aldehyde:NAD+ Oxidoreductase
   beta-Aminopropion aldehyde + H2O + NAD+ -> beta-alanine + 2 H+ + NADH  (cytosol)
   Genes: ERR2221248.contigs.RAST.CDS.883

Subsystem: Beta-alanine metabolism